One subsystem of Acinetobacter_sp._ADP1_SEED_model (yw595/SEED), a genome-scale metabolic model of Acinetobacter baylyi ADP1: 4 reactions and 4 genes.

1. 6-Carboxyhexanoyl-CoA:L-alanine C-carboxyhexanoyltransferase, EC 2.3.1.47
   L-Alanine + H+ + Pimeloyl-CoA → CoA + CO2 + 8-Amino-7-oxononanoate  (cytosol)
   Genes: peg.769

2. S-Adenosyl-L-methionine:8-amino-7-oxononanoate aminotransferase, EC 2.6.1.62
   S-Adenosyl-L-methionine + 8-Amino-7-oxononanoate ⇌ 7-8-Diaminononanoate + S-Adenosyl-4-methylthio-2-oxobutanoate  (cytosol)
   Genes: peg.768

3. 7,8-Diaminononanoate:carbon-dioxide cyclo-ligase, EC 6.3.3.3
   ATP + CO2 + 7-8-Diaminononanoate → ADP + Phosphate + 3 H+ + Dethiobiotin  (cytosol)
   Genes: peg.829

4. Biotin:CoA ligase (AMP-forming), EC 6.2.1.11
   PPi + Biotinyl-5-AMP → ATP + H+ + BIOT  (cytosol)
   Genes: peg.754

Subsystem: Biotin biosynthesis